bin_169 (David-Lee86/min-com-choc): D-galacturonate degradation I
Organism: an organism or community that the file does not name
5 reactions and 8 genes.

1. D-Galacturonate ketol-isomerase
   aldehydo-D-galacturonate → D-tagaturonate  (cytosol)
   Genes: (bin_169_contig76_31757_33175_-) or (bin_169_contig12_23112_24578_+)

2. D-Altronate:NAD+ 3-oxidoreductase
   H+ + NADH + D-tagaturonate → NAD+ + D-altronate  (cytosol)
   Genes: bin_169_contig12_24581_26029_+

3. D-Altronate hydro-lyase
   D-altronate → H2O + 2-dehydro-3-deoxy-D-gluconate  (cytosol)
   Genes: (bin_169_contig12_27397_27525_+) or (bin_169_contig12_26034_27374_+)

4. ATP:2-dehydro-3-deoxy-D-gluconate 6-phosphotransferase
   2-dehydro-3-deoxy-D-gluconate + ATP → H+ + 2-dehydro-3-deoxy-D-gluconate 6-phosphate + ADP  (cytosol)
   Genes: (bin_169_contig49_36141_37082_-) or (bin_169_contig47_77959_78891_+)

5. 2-dehydro-3-deoxy-D-gluconate-6-phosphate
   2-dehydro-3-deoxy-D-gluconate 6-phosphate → D-glyceraldehyde 3-phosphate + pyruvate  (cytosol)
   Genes: bin_169_contig11_8032_8670_+